Exchange in an organism or community that the file does not name
Subsystem of 164 (SBRG/bigg_models), a genome-scale metabolic model of an organism or community that the file does not name. It holds 54 reactions and 6 genes.

reaction | equation | compartment | EC | gene rule | PMID
SLCYSS: O-acetyl-L-serine sulfhydrylase | Thiosulfate + O-Acetyl-L-serine -> Acetate + S-Sulfo-L-cysteine | cytosol | 2.5.1.47 | SFxv_2726 | -
GSHPO | Hydrogen peroxide + 2 Reduced glutathione -> 2 H2O + Oxidized glutathione | cytosol | - | SFxv_1704 | -
HHDDI: 2-hydroxyhepta-2,4-diene-1,7-dioate isomerase | 2-Hydroxyhepta-2-4-dienedioate <-> 2-Oxohept-3-ene-1,7-dioate | cytosol | - | SFxv_4778 | -
AGMPTRCtpp: Agmatine/putrescine antiporter (periplasm) | Agmatine [periplasm] + Putrescine [cytosol] <-> Putrescine [periplasm] + Agmatine [cytosol] | several | - | SFxv_0535 | -
DGUNC: Diguanylate cyclase | 2 GTP -> 2 Diphosphate + cdigmp | cytosol | - | SFxv_1780 or SFxv_1779 | -
EX_fe(e) | Iron -> fe_e | extracellular | - | - | -
Boundary reactions, extracellular, leaves the system: 1-deoxy-D-xylulose; Ferrioxamine-B-fe; 4-Hydroxyphenylacetate; 4-Aminobenzoate; cis-Aconitate; Ferrioxamine-B; tricarballylate; Trithionate; 4-Hydroxy-L-threonine; Ferrioxamine-E-fe; Ferrioxamine-E; L-Cystine; 2-3-dihydroxybenzoylserine trimer; Tetrathionate; Salmochelin-S4; Oxaloacetate; Salmochelin-S2-Fe-III; 2-3-dihydroxybenzoylserine trimer-Fe-III; 2-Deoxy-D-ribose; Salmochelin-S4-Fe-III; D-Glycerate-2-phosphate; Formamide; Membrane LPS mixture; Salmochelin-SX; 2-Aminoethylphosphonate; Isocitrate; Phosphoenolpyruvate; O-antigen-x20-core-oligosaccharide-lipid-A; residual-atoms-of-reaction-DMBZIDSYN; Undecaprenyl diphosphate galactose-rhamnose-mannose-abequose-acetyl; Salmochelin-S2; N-Ribosylnicotinamide; Aminoimidazole-riboside; 3-Phospho-D-glycerate; Ferrioxamine-G-fe; Undecaprenyl diphosphate galactose-rhamnose-mannose-abequose; D-Tagatose; L-gulonate; Ferrioxamine-G; Diacetyl; (R,R)-2,3-Butanediol; Ribitol; cellobiose; Benzoate; 1,3-Propanediol; D-Arabitol; KO-KDO-LIPID A.
Boundary reactions, extracellular, closed by default: Chitobiose.

Genes: SFxv_2726, SFxv_1704, SFxv_4778, SFxv_0535, SFxv_1780, SFxv_1779